1262998.0 (lanl/friendlyNets): Histidine metabolism
Organism: Firmicutes bacterium CAG:102
11 reactions and 11 genes.
The model file names no subsystems; reactions are grouped by the subsystem or pathway that their identifiers have in BiGG, VMH, KEGG or MetaCyc, so a group may be only a fragment of its pathway.

reaction | equation | compartment | EC | gene rule | PMID
rxn02320_c0: 5-Amino-2-oxopentanoate:2-oxoglutarate aminotransferase | 2-Oxoglutarate + L-histidinol-phosphate <-> imidazole acetol-phosphate + L-Glutamate | cytosol | 2.6.1.9 | CCX40567.1 | -
rxn00789_c0: 1-(5-phospho-D-ribosyl)-ATP:diphosphate phospho-alpha-D-ribosyl-transferase | ATP + PRPP -> Phosphoribosyl-ATP + PPi + H+ | cytosol | 2.4.2.17 | CCX40569.1 or CCX40570.1 | -
rxn02834_c0: Phosphoribosyl-ATP pyrophosphohydrolase | H2O + Phosphoribosyl-ATP -> PPi + 2 H+ + Phosphoribosyl-AMP | cytosol | 3.6.1.31 | CCX40562.1 | -
rxn02835_c0: 1-(5-phospho-D-ribosyl)-AMP 1,6-hydrolase | Phosphoribosyl-AMP + H2O <-> phosphoribosylformiminoaicar-phosphate | cytosol | 3.5.4.19 | CCX40562.1 | -
rxn03175_c0: N-(5'-Phospho-D-ribosylformimino)-5-amino-1- (5''-phospho-D-ribosyl)-4-imidazolecarboxamide ketol-isomerase | H+ + phosphoribosylformiminoaicar-phosphate <-> phosphoribulosylformimino-AICAR-phosphate | cytosol | 5.3.1.16 | CCX40564.1 | -
rxn03135_c0: Imidazole-glycerol-3-phosphate synthase | L-Glutamine + phosphoribulosylformimino-AICAR-phosphate -> D-erythro-imidazol-glycerol-phosphate + L-Glutamate + 2 H+ + AICAR | cytosol | 2.4.2.-, 4.1.3.-, 4.3.2.10 | CCX40563.1 or CCX40565.1 | -
rxn02473_c0: D-erythro-1-(Imidazol-4-yl)glycerol 3-phosphate hydro-lyase | D-erythro-imidazol-glycerol-phosphate -> H2O + imidazole acetol-phosphate | cytosol | 4.2.1.19 | CCX40566.1 | -
rxn02160_c0: L-Histidinol-phosphate phosphohydrolase | H2O + L-histidinol-phosphate -> L-Histidinol + Phosphate | cytosol | 3.1.3.15 | CCX40561.1 | -
rxn02159_c0: L-Histidinol:NAD+ oxidoreductase | NAD + L-Histidinol <-> L-Histidinal + NADH + H+ | cytosol | 1.1.1.23 | CCX40568.1 | -
rxn00863_c0: L-Histidinal:NAD+ oxidoreductase | H2O + NAD + L-Histidinal -> L-Histidine + NADH + 2 H+ | cytosol | 1.1.1.23 | CCX40568.1 | -
rxn02853_c0: Imidazole acetaldehyde:NAD+ oxidoreductase | Imidazole acetaldehyde + H2O + NAD -> 4-Imidazoleacetate + NADH + 2 H+ | cytosol | 1.2.1.3 | CCX40321.1 | -

Genes: CCX40567.1, CCX40569.1, CCX40570.1, CCX40561.1, CCX40568.1, CCX40562.1, CCX40564.1, CCX40563.1, CCX40565.1, CCX40321.1, CCX40566.1